# Steroid degradation - Mycobacterium tuberculosis HKBS1
KEGG pathway mtq00984
Organism: Mycobacterium tuberculosis HKBS1 (Prokaryotes > Bacteria > Actinomycetota > Mycobacterium)
Derived from the reference map by orthology, which does not show that the pathway is active here.
Class: Metabolism > Xenobiotics biodegradation and metabolism

Reactions:
* Cholesterol => Cholest-4-en-3-one. Cholesterol + Oxygen <=> Cholest-4-en-3-one + Hydrogen peroxide (R01459, EC 1.1.3.6). Catalysed by cholesterol oxidase: choD (HKBS1_3610).
* Cholest-4-en-3-one => Delta4-Dafachronic acid. Cholest-4-en-3-one + 6 Reduced ferredoxin + 6 H+ + 3 Oxygen <=> Delta4-Dafachronic acid + 6 Oxidized ferredoxin + 4 H2O (R11357, EC 1.14.15.29). Catalysed by cholest-4-en-3-one 26-monooxygenase: cyp125 (HKBS1_3758).
* Androstenedione => Androsta-1,4-diene-3,17-dione. Androstenedione + Acceptor <=> Androsta-1,4-diene-3,17-dione + Reduced acceptor (R09884, EC 1.3.99.4). Catalysed by 3-oxosteroid 1-dehydrogenase: HKBS1_3750.
* Androsta-1,4-diene-3,17-dione => 9alpha-Hydroxyandrosta-1,4-diene-3,17-dione. Androsta-1,4-diene-3,17-dione + 2 Reduced ferredoxin + 2 H+ + Oxygen <=> 9alpha-Hydroxyandrosta-1,4-diene-3,17-dione + 2 Oxidized ferredoxin + H2O (R09860, EC 1.14.15.30). Catalysed by 3-ketosteroid 9alpha-monooxygenase subunit A: HKBS1_3739; 3-ketosteroid 9alpha-monooxygenase subunit B: hmp (HKBS1_3785).
* 3-Hydroxy-9,10-secoandrosta-1,3,5(10)-triene-9,17-dione => 3,4-Dihydroxy-9,10-secoandrosta-1,3,5(10)-triene-9,17-dione. 3-Hydroxy-9,10-secoandrosta-1,3,5(10)-triene-9,17-dione + Reduced FMN + Oxygen <=> 3,4-Dihydroxy-9,10-secoandrosta-1,3,5(10)-triene-9,17-dione + FMN + H2O (R09819, EC 1.14.14.12). Catalysed by 3-hydroxy-9,10-secoandrosta-1,3,5(10)-triene-9,17-dione monooxygenase: HKBS1_3784; 3-hydroxy-9,10-secoandrosta-1,3,5(10)-triene-9,17-dione monooxygenase reductase component: HKBS1_3781.
* 3,4-Dihydroxy-9,10-secoandrosta-1,3,5(10)-triene-9,17-dione => 3-Hydroxy-5,9,17-trioxo-4,5:9,10-disecoandrosta-1(10),2-dien-4-oate. 3,4-Dihydroxy-9,10-secoandrosta-1,3,5(10)-triene-9,17-dione + Oxygen <=> 3-Hydroxy-5,9,17-trioxo-4,5:9,10-disecoandrosta-1(10),2-dien-4-oate (R04597, EC 1.13.11.25). Catalysed by 3,4-dihydroxy-9,10-secoandrosta-1,3,5(10)-triene-9,17-dione 4,5-dioxygenase: bphC (HKBS1_3782).
* 3-Hydroxy-5,9,17-trioxo-4,5:9,10-disecoandrosta-1(10),2-dien-4-oate => 3-[(3aS,4S,7aS)-7a-Methyl-1,5-dioxo-octahydro-1H-inden-4-yl]propanoate. 3-Hydroxy-5,9,17-trioxo-4,5:9,10-disecoandrosta-1(10),2-dien-4-oate + H2O <=> 3-[(3aS,4S,7aS)-7a-Methyl-1,5-dioxo-octahydro-1H-inden-4-yl]propanoate + (2Z,4Z)-2-Hydroxyhexa-2,4-dienoate (R09883, EC 3.7.1.17). Catalysed by 4,5:9,10-diseco-3-hydroxy-5,9,17-trioxoandrosta-1(10),2-diene-4-oate hydrolase: bphD (HKBS1_3783).
* 3-[(3aS,4S,7aS)-7a-Methyl-1,5-dioxo-octahydro-1H-inden-4-yl]propanoate => 3-[(3aS,4S,7aS)-7a-Methyl-1,5-dioxo-octahydro-1H-inden-4-yl]propanoyl-CoA. ATP + 3-[(3aS,4S,7aS)-7a-Methyl-1,5-dioxo-octahydro-1H-inden-4-yl]propanoate + CoA <=> AMP + Diphosphate + 3-[(3aS,4S,7aS)-7a-Methyl-1,5-dioxo-octahydro-1H-inden-4-yl]propanoyl-CoA (R10769, EC 6.2.1.41). Catalysed by HIP---CoA ligase: fadD3 (HKBS1_3774).
* 3-[(3aS,4S,7aS)-7a-Methyl-1,5-dioxo-octahydro-1H-inden-4-yl]propanoyl-CoA <=> 3-[(3aS,4S,5R,7aS)-5-Hydroxy-7a-methyl-1-oxooctahydro-1H-inden-4-yl]propanoyl-CoA (R13475, EC 1.1.-.-). Catalysed by hydroxylacyl dehydrogenase: HKBS1_3772.
* 3-[(3aS,4S,5R,7aS)-5-Hydroxy-7a-methyl-1-oxooctahydro-1H-inden-4-yl]propanoyl-CoA => (2E)-3-[(3aS,4S,5R,7aS)-5-Hydroxy-7a-methyl-1-oxooctahydro-1H-inden-4-yl]prop-2-enoyl-CoA. 3-[(3aS,4S,5R,7aS)-5-Hydroxy-7a-methyl-1-oxooctahydro-1H-inden-4-yl]propanoyl-CoA + Acceptor <=> (2E)-3-[(3aS,4S,5R,7aS)-5-Hydroxy-7a-methyl-1-oxooctahydro-1H-inden-4-yl]prop-2-enoyl-CoA + Reduced acceptor (R13476, EC 1.3.99.-). Catalysed by 5OH-HIP-CoA dehydrogenase: fadE33 (HKBS1_3777); 5OH-HIP-CoA dehydrogenase: fadE30 (HKBS1_3773).
* (2E)-3-[(3aS,4S,5R,7aS)-5-Hydroxy-7a-methyl-1-oxooctahydro-1H-inden-4-yl]prop-2-enoyl-CoA => 3-[(3aS,4S,5R,7aS)-5-Hydroxy-7a-methyl-1-oxooctahydro-1H-inden-4-yl]-3-hydroxypropanoyl-CoA. (2E)-3-[(3aS,4S,5R,7aS)-5-Hydroxy-7a-methyl-1-oxooctahydro-1H-inden-4-yl]prop-2-enoyl-CoA + H2O <=> 3-[(3aS,4S,5R,7aS)-5-Hydroxy-7a-methyl-1-oxooctahydro-1H-inden-4-yl]-3-hydroxypropanoyl-CoA (R13477, EC 4.2.1.-). Catalysed by enoyl-CoA hydratase: HKBS1_0140.
* 3-[(3aS,4S,5R,7aS)-5-Hydroxy-7a-methyl-1-oxooctahydro-1H-inden-4-yl]-3-hydroxypropanoyl-CoA <=> 3-[(3aS,4S,5R,7aS)-5-Hydroxy-7a-methyl-1-oxooctahydro-1H-inden-4-yl]-3-oxopropanoyl-CoA (R13478). Catalysed by 3-hydroxyl acyl-CoA dehydrogenase: HKBS1_3761.
* 3-[(3aS,4S,5R,7aS)-5-Hydroxy-7a-methyl-1-oxooctahydro-1H-inden-4-yl]-3-oxopropanoyl-CoA => Acetyl-CoA + (3aS,4S,5R,7aS)-5-Hydroxy-7a-methyl-1-oxooctahydro-1H-indene-4-carboxyl-CoA. 3-[(3aS,4S,5R,7aS)-5-Hydroxy-7a-methyl-1-oxooctahydro-1H-inden-4-yl]-3-oxopropanoyl-CoA + CoA <=> (3aS,4S,5R,7aS)-5-Hydroxy-7a-methyl-1-oxooctahydro-1H-indene-4-carboxyl-CoA + Acetyl-CoA (R13479, EC 2.3.1.16). Catalysed by acetyl-CoA acyltransferase: ltp1 (HKBS1_2942), fadA5 (HKBS1_3759), fadA6 (HKBS1_3769).
* (3aS,4S,5R,7aS)-5-Hydroxy-7a-methyl-1-oxooctahydro-1H-indene-4-carboxyl-CoA <=> (7aS)-7a-Methyl-1,5-dioxo-2,3,5,6,7,7a-hexahydro-1H-indene-4-carboxyl-CoA (R13480). Catalysed by hydroxylacyl dehydrogenase: HKBS1_3772; acyl-CoA dehydrogenase: HKBS1_3766.
* (7aS)-7a-Methyl-1,5-dioxo-2,3,5,6,7,7a-hexahydro-1H-indene-4-carboxyl-CoA => (3R)-2-(2-carboxyethyl)-3-methyl-6-oxocyclohex-1-ene-1-carboxyl-CoA. (7aS)-7a-Methyl-1,5-dioxo-2,3,5,6,7,7a-hexahydro-1H-indene-4-carboxyl-CoA + H2O <=> (3R)-2-(2-carboxyethyl)-3-methyl-6-oxocyclohex-1-ene-1-carboxyl-CoA (R13481, EC 4.1.-.-). Catalysed by HIEC-CoA hydrolase: echA20 (HKBS1_3763).
* (3R)-2-(2-carboxyethyl)-3-methyl-6-oxocyclohex-1-ene-1-carboxyl-CoA => 9-Carboxy-6-methyl-3,7-dioxononanoyl-CoA. (3R)-2-(2-carboxyethyl)-3-methyl-6-oxocyclohex-1-ene-1-carboxyl-CoA + H2O <=> 9-Carboxy-6-methyl-3,7-dioxononanoyl-CoA (R13482, EC 4.1.-.-). Catalysed by COCHEA-CoA hydrolase alpha subunit: HKBS1_3764; COCHEA-CoA hydrolase beta subunit: HKBS1_3765.
* 9-Carboxy-6-methyl-3,7-dioxononanoyl-CoA => Acetyl-CoA + 7-Carboxy-4-methyl-5-oxoheptanoyl-CoA. 9-Carboxy-6-methyl-3,7-dioxononanoyl-CoA + CoA <=> 7-Carboxy-4-methyl-5-oxoheptanoyl-CoA + Acetyl-CoA (R13483, EC 2.3.1.16). Catalysed by acetyl-CoA acyltransferase: ltp1, fadA5, fadA6.
* 7-Carboxy-4-methyl-5-oxoheptanoyl-CoA => (2E)-7-Carboxy-4-methyl-5-oxohept-2-enoyl-CoA. 7-Carboxy-4-methyl-5-oxoheptanoyl-CoA + Acceptor <=> (2E)-7-Carboxy-4-methyl-5-oxohept-2-enoyl-CoA + Reduced acceptor (R13484, EC 1.3.99.-). Catalysed by acyl-CoA dehydrogenase: fadE31 (HKBS1_3775); acyl-CoA dehydrogenase: fadE32 (HKBS1_3776).
* (2E)-7-Carboxy-4-methyl-5-oxohept-2-enoyl-CoA => 7-Carboxy-3-hydroxy-4-methyl-5-oxoheptanoyl-CoA. (2E)-7-Carboxy-4-methyl-5-oxohept-2-enoyl-CoA + H2O <=> 7-Carboxy-3-hydroxy-4-methyl-5-oxoheptanoyl-CoA (R13485, EC 4.2.1.-). Catalysed by enoyl-CoA hydratase: echA13 (HKBS1_2033).
* Delta4-Dafachronic acid => (25S)-3-Oxocholest-4-en-26-oyl-CoA. ATP + Delta4-Dafachronic acid + CoA <=> AMP + Diphosphate + (25S)-3-Oxocholest-4-en-26-oyl-CoA (R10770, EC 6.2.1.42). Catalysed by 3-oxocholest-4-en-26-oate---CoA ligase: fadD19 (HKBS1_3728).
* (25S)-3-Oxocholest-4-en-26-oyl-CoA => 3-Oxocholest-4,24-dien-26-oyl-CoA. (25S)-3-Oxocholest-4-en-26-oyl-CoA + Acceptor <=> 3-Oxocholest-4,24-dien-26-oyl-CoA + Reduced acceptor (R13463, EC 1.3.99.-). Catalysed by 3-oxocholest-4-en-26-oyl-CoA dehydrogenase alpha subunit: fadE26 (HKBS1_3717); 3-oxocholest-4-en-26-oyl-CoA dehydrogenase beta subunit: fadE27 (HKBS1_3718).
* Cholest-4-en-3-one => (25R)-3-Oxocholest-4-en-26-oate. Cholest-4-en-3-one + 6 Reduced [2Fe-2S] ferredoxin + 3 Oxygen <=> (25R)-3-Oxocholest-4-en-26-oate + 6 Oxidized [2Fe-2S] ferredoxin + 4 H2O (R11361, EC 1.14.15.28). Catalysed by cholest-4-en-3-one 26-monooxygenase: cyp142 (HKBS1_3731).
* (25R)-3-Oxocholest-4-en-26-oate => (25R)-3-Oxocholest-4-en-26-oyl-CoA. (25R)-3-Oxocholest-4-en-26-oate + ATP + CoA <=> (25R)-3-Oxocholest-4-en-26-oyl-CoA + AMP + Diphosphate (R13461, EC 6.2.1.42). Catalysed by 3-oxocholest-4-en-26-oate---CoA ligase: fadD19.
* (25R)-3-Oxocholest-4-en-26-oyl-CoA <=> (25S)-3-Oxocholest-4-en-26-oyl-CoA (R13462, EC 5.1.99.4). Catalysed by alpha-methylacyl-CoA racemase: far (HKBS1_0898), mcr (HKBS1_1218).
* Cholesterol => Cholest-4-en-3-one. Cholesterol + NAD+ <=> Cholest-4-en-3-one + NADH + H+ (R09920, EC 1.1.1.145, 5.3.3.1). Catalysed by 3beta-hydroxy-Delta5-steroid dehydrogenase / steroid Delta-isomerase: HKBS1_1174.
* 5-Androstene-3,17-dione <=> Androstenedione (R09955, EC 5.3.3.1). Catalysed by steroid Delta-isomerase: HKBS1_0799.
* 3,24-Dioxocholest-4-en-26-oyl-CoA => Propanoyl-CoA + 3-Oxochol-4-en-24-oyl-CoA. 3,24-Dioxocholest-4-en-26-oyl-CoA + CoA <=> 3-Oxochol-4-en-24-oyl-CoA + Propanoyl-CoA (R13467, EC 2.3.1.16). Catalysed by acetyl-CoA acyltransferase: ltp1, fadA5, fadA6.
* 3-Oxochol-4-en-24-oyl-CoA => 3-Oxochol-4,22-dien-24-oyl-CoA. 3-Oxochol-4-en-24-oyl-CoA + Acceptor <=> 3-Oxochol-4,22-dien-24-oyl-CoA + Reduced acceptor (R13468, EC 1.3.99.-). Catalysed by 3-oxochol-4-en-24-oyl-CoA dehydrogenase: fadE34 (HKBS1_3787).
* 3-Oxochol-4,22-dien-24-oyl-CoA => (22S)-Hydroxy-3-oxochol-4-en-24-oyl-CoA. 3-Oxochol-4,22-dien-24-oyl-CoA + H2O <=> (22S)-Hydroxy-3-oxochol-4-en-24-oyl-CoA (R13469). Catalysed by 3-oxochol-4,22-dien-24-oyl-CoA hydratase (S-form): HKBS1_3751.
* (22S)-Hydroxy-3-oxochol-4-en-24-oyl-CoA => 3,22-Dioxochol-4-en-24-oyl-CoA. (22S)-Hydroxy-3-oxochol-4-en-24-oyl-CoA + NAD+ <=> 3,22-Dioxochol-4-en-24-oyl-CoA + NADH + H+ (R13470, EC 1.1.1.-). Catalysed by (22S)-hydroxy-3-oxochol-4-en-24-oyl-CoA dehydrogenase: fabG6 (HKBS1_3715).
* 3,22-Dioxochol-4-en-24-oyl-CoA => Acetyl-CoA + 3-Oxopregnene-20-carboxyl-CoA. 3,22-Dioxochol-4-en-24-oyl-CoA + CoA <=> 3-Oxopregnene-20-carboxyl-CoA + Acetyl-CoA (R13471, EC 2.3.1.16). Catalysed by acetyl-CoA acyltransferase: ltp1, fadA5, fadA6.
* 3-Oxopregnene-20-carboxyl-CoA => 3-Oxo-4,17-pregnadiene-20-carboxyl-CoA. 3-Oxopregnene-20-carboxyl-CoA + Acceptor <=> 3-Oxo-4,17-pregnadiene-20-carboxyl-CoA + Reduced acceptor (R13472). Catalysed by 3-oxo-4-pregnene-20-carboxyl-CoA dehydrogenase alpha subunit: fadE28 (HKBS1_3757); 3-oxo-4-pregnene-20-carboxyl-CoA dehydrogenase beta subunit: fadE29 (HKBS1_3756).
* 3-Oxo-4,17-pregnadiene-20-carboxyl-CoA => 17-Hydroxy-3-oxo-4-pregnene-20-carboxyl-CoA. 3-Oxo-4,17-pregnadiene-20-carboxyl-CoA + H2O <=> 17-Hydroxy-3-oxo-4-pregnene-20-carboxyl-CoA (R13473, EC 4.2.1.-). Catalysed by 3-oxo-4,17-pregnadiene-20-carboxyl-CoA hydratase alpha subunit: HKBS1_3755; 3-oxo-4,17-pregnadiene-20-carboxyl-CoA hydratase beta subunit: HKBS1_3754.
* 17-Hydroxy-3-oxo-4-pregnene-20-carboxyl-CoA => Propanoyl-CoA + Androstenedione. 17-Hydroxy-3-oxo-4-pregnene-20-carboxyl-CoA <=> Androstenedione + Propanoyl-CoA (R13474, EC 4.1.3.-). Catalysed by 17-hydroxy-3-oxo-4-pregnene-20-carboxyl-CoA lyase: ltp2 (HKBS1_3753).
